Lysine degradation in [Clostridium] scindens 1 (metagenomic species pangenome msp_0193)
Subsystem of Gut microbiome atlas model msp_0193, a genome-scale metabolic model of [Clostridium] scindens 1 (metagenomic species pangenome msp_0193). It holds 5 reactions.
The model file names no subsystems; reactions are grouped by the subsystem or pathway that their identifiers have in BiGG, VMH, KEGG or MetaCyc, so a group may be only a fragment of its pathway.

reaction | equation | compartment | EC | gene rule | PMID
L-Lysine 2,3-aminomutase | L-Lysine ⇌ L-beta-Lysine | cytosol | 5.4.3.2 | - | -
L-Lysine carboxy-lyase | L-Lysine + H+ → CO2 + Cadaverine | cytosol | 4.1.1.18 | - | -
4-Trimethylammoniobutanal:NAD+ 1-oxidoreductase | H2O + NAD + 4-Trimethylammoniobutanal → NADH + 2 H+ + gamma-butyrobetaine | cytosol | 1.2.1.3, 1.2.1.47 | - | -
5,10-Methylenetetrahydrofolate:glycine hydroxymethyltransferase | Glycine + 4-Trimethylammoniobutanal ⇌ 3-Hydroxy-N6,N6,N6-trimethyl-L-lysine | cytosol | 2.1.2.1, 4.1.2.- | - | -
N6-Acetyl-L-lysine:2-oxoglutarate aminotransferase | 2-Oxoglutarate + N6-Acetyl-L-lysine ⇌ L-Glutamate + 2-Oxo-6-acetamidocaproate | cytosol | 2.6.1.39, 2.6.1.65, 2.6.1.- | - | -